Glycine and Serine Metabolism in an organism or community that the file does not name
Subsystem of SRR9274575.asm1 (Gibbons-Lab/2021_microbiome_course_data), a genome-scale metabolic model of an organism or community that the file does not name. It holds 11 reactions and 13 genes.
The model file names no subsystems; reactions are grouped by the subsystem or pathway that their identifiers have in BiGG, VMH, KEGG or MetaCyc, so a group may be only a fragment of its pathway.

1. (S)-alpha-hydroxyglutarate dehydrogenase (AHGDx), EC 1.1.1.272, 1.1.1.399
   (S)-2-Hydroxyglutarate + NAD+ ⇌ 2-Oxoglutarate + H+ + NADH  (cytosol)
   Genes: k141_2_22
   MetaNetX MNXR95630

2. Glycerate kinase (GLYCK2), EC 2.7.1.165, 2.7.1.31
   ATP + (R)-Glycerate → D-Glycerate 2-phosphate + ADP + H+  (cytosol)
   Genes: k141_21_46
   Rhea 27377, 27378; KEGG R08572; MetaNetX MNXR100329

3. Homoserine dehydrogenase  NADH   irreversible (HSDxi), EC 1.1.1.3
   L-Aspartate 4-semialdehyde + H+ + NADH → L-Homoserine + NAD+  (cytosol)
   Genes: k141_12_19
   Rhea 15757, 15758; KEGG R01773; MetaNetX MNXR100735

4. Phosphoglycerate dehydrogenase (PGCD), EC 1.1.1.95
   3-Phospho-D-glycerate + NAD+ → 3-Phosphohydroxypyruvate + H+ + NADH  (cytosol)
   Genes: k141_2_22 or k141_33_16 or k141_68_2 or (k141_2_22 and k141_33_16)
   Rhea 12641, 12642; KEGG R01513; MetaNetX MNXR102527

5. Phosphoserine transaminase (PSERT), EC 2.6.1.52
   3-Phosphohydroxypyruvate + L-Glutamate → 2-Oxoglutarate + O-Phospho-L-serine  (cytosol)
   Genes: k141_19_111
   Rhea 14329, 14330; KEGG R04173; MetaNetX MNXR103225

6. Phosphoserine phosphatase (L-serine) (PSP_L), EC 3.1.3.3
   H2O + O-Phospho-L-serine → Phosphate + L-Serine  (cytosol)
   Genes: k141_29_28 or k141_48_41 or (k141_46_15 and k141_48_41)
   Rhea 21208, 21209; KEGG R00582; MetaNetX MNXR103260

7. Glycine hydroxymethyltransferase, reversible (GHMT2r), EC 2.1.2.1
   L-Serine + 5,6,7,8-Tetrahydrofolate ⇌ Glycine + H2O + 5,10-Methylenetetrahydrofolate  (cytosol)
   Genes: k141_26_58
   Rhea 15481, 15482; KEGG R00945; MetaNetX MNXR100142

8. L-serine deaminase (SERD_L), EC 4.3.1.15, 4.3.1.17, 4.3.1.19
   L-Serine → Ammonium + Pyruvate  (cytosol)
   Genes: k141_13_15 or k141_26_41
   Rhea 19169, 19170; KEGG R00220, R00223; MetaNetX MNXR104339

9. Sarcosine oxidase (SARCOX), EC 1.5.3.1
   H2O + O2 + Sarcosine → Formaldehyde + Glycine + Hydrogen peroxide  (cytosol)
   Rhea 13313, 13314; KEGG R00610; MetaNetX MNXR104272

10. D-serine deaminase (SERD_D), EC 4.3.1.18
   D-Serine → Ammonium + Pyruvate  (cytosol)
   Genes: k141_26_41
   Rhea 13977, 13978; KEGG R00221; MetaNetX MNXR104338

11. L-threonine dehydrogenase (THRD), EC 1.1.1.103
   NAD+ + L-Threonine → L-2-Amino-3-oxobutanoate + H+ + NADH  (cytosol)
   Genes: k141_19_97
   Rhea 13161, 13162; KEGG R01465; MetaNetX MNXR103402

Genes: k141_2_22, k141_26_58, k141_21_46, k141_12_19, k141_33_16, k141_68_2, k141_19_111, k141_29_28, k141_48_41, k141_46_15, k141_26_41, k141_13_15, k141_19_97